Pyruvate metabolism in Salmonella enterica subsp enterica serovar Mississippi str 2010K 1406
Subsystem of AGORA2 Salmonella enterica subsp enterica serovar Mississippi str 2010K 1406, a genome-scale metabolic model of Salmonella enterica subsp enterica serovar Mississippi str 2010K 1406, version 2.01. It holds 34 reactions and 62 genes.

reaction | equation | compartment | EC | gene rule | PMID
2HAGH: S-(2-Hydroxyacyl)glutathione hydrolase | H2O + S-(2-Hydroxyacyl)glutathione ⇌ 2-Hydroxy carboxylate + Reduced glutathione | cytosol | - | WP_000286124.1 | -
LGTHL: Lactoylglutathione Lyase | Reduced glutathione + methylglyoxal → (R)-S-lactoylglutathionate(1-) | cytosol | 4.4.1.5 | B389_RS0116910 or WP_001237787.1 | -
GLYOX: Hydroxyacylglutathione Hydrolase | H2O + (R)-S-lactoylglutathionate(1-) → Reduced glutathione + H+ + D-lactate | cytosol | 3.1.2.6 | (WP_001052774.1 or B389_RS0117350) or WP_000286124.1 | -
D_LACD: D-Lactate dehydrogenase irreversible | 2 Ferricytochrome c + D-lactate → 2 Ferrocytochrome C + 2 H+ + Pyruvate | cytosol | 1.1.2.4, 1.1.2.5 | B389_RS0112615 or B389_RS0105265 or WP_000095238.1 | -
ACHBS: 2-aceto-2-hydroxybutanoate synthase | 2-Oxobutanoate + H+ + Pyruvate → (S)-2-Aceto-2-hydroxybutanoate + CO2 | cytosol | 2.2.1.6 | WP_000168442.1 | -
ACTLDCCL: acetylenedicarboxylate carboxy-lyase (pyruvate-forming) | Acetylenedicarboxylate + H2O + H+ ⇌ CO2 + Pyruvate | cytosol | - | WP_001173244.1 | -
LDH_D: D-Lactate Dehydrogenase | D-lactate + NAD+ ⇌ H+ + NADH + Pyruvate | cytosol | 1.1.1.28 | (WP_000095238.1 or B389_RS0105265 or B389_RS0112615) or (WP_000095238.1 or B389_RS0105265 or B389_RS0112615) | -
PFL: pyruvate formate lyase | CoA + Pyruvate → Acetyl-CoA + Formate | cytosol | 2.3.1.54 | (B389_RS0121950 or B389_RS0108225 or B389_RS0120970) or (B389_RS0121935 or B389_RS0108230) | -
ACALD: acetaldehyde dehydrogenase (acetylating) | Acetaldehyde + CoA + NAD+ ⇌ Acetyl-CoA + H+ + NADH | cytosol | 1.2.1.10 | B389_RS0102240 or B389_RS0107545 | -
ACCOACL: Acetyl-CoA:carbon-dioxide ligase (ADP-forming) | Acetyl-CoA + Carboxybiotin-carboxyl-carrier protein → Holocarboxylase (biotin covalent bound to Lys residue of apoC) + Malonyl-CoA | cytosol | 6.4.1.2 | B389_RS0102595 and B389_RS0105610 | -
POR4: Pyruvate-flavodoxin oxidoreductase (EC 1.2.7.-) | Acetyl-CoA + CO2 + Reduced ferredoxin ⇌ CoA + Oxidized ferredoxin + H+ + Pyruvate | cytosol | 1.2.7.1 | B389_RS0105285 | -
POX: pyruvate oxidase | H2O + Pyruvate + Ubiquinone-8 → Acetate + CO2 + Ubiquinol-8 | cytosol | 1.2.2.2 | B389_RS0108500 | -
ACKr: acetate kinase | Acetate + ATP ⇌ Acetyl phosphate + ADP | cytosol | 2.7.2.1 | (WP_000120656.1 or WP_000095689.1 or B389_RS0120965 or B389_RS0105450) or B389_RS0120965 | -
ACYP_2: acylphosphatase (2) | Acetyl phosphate + H2O → Acetate + H+ + phosphate | cytosol | 3.6.1.7 | B389_RS0106030 | -
PPIACPT: Pyrophosphate:acetate phosphotransferase | Acetate + Diphosphate → Acetyl phosphate + phosphate | cytosol | - | WP_000855340.1 or WP_000428751.1 or B389_RS0120315 or B389_RS0100175 | -
PTAr: phosphotransacetylase | Acetyl-CoA + phosphate ⇌ Acetyl phosphate + CoA | cytosol | 2.3.1.8 | B389_RS0105455 or WP_000086691.1 | -
PYRDC: pyruvate decarboxylase | H+ + Pyruvate → Acetaldehyde + CO2 | cytosol | 4.1.1.1 | B389_RS0101980 or B389_RS0101980 | -
PYROX: pyruvate oxidase | H+ + O2 + phosphate + Pyruvate → Acetyl phosphate + CO2 + Hydrogen peroxide | cytosol | 1.2.3.3 | WP_000815318.1 | -
LDH_D2: D-lactate dehydrogenase | D-lactate + Ubiquinone-8 → Pyruvate + Ubiquinol-8 | cytosol | 1.1.2.4 | B389_RS0112615 or B389_RS0105265 or WP_000095238.1 | -
3SCITMCOAHL: L-Citramalyl-CoA hydro-lyase | (3S)-citramalyl-CoA(5-) ⇌ H2O + itaconyl-CoA(5-) | cytosol | - | B389_RS0112025 or WP_000704736.1 | -
AACGLYDH: aldehyde dehydrogenase (aminoacetaldehyde, nad[c]) | Aminoacetaldehyde + H2O + NAD+ ⇌ Glycine + 2 H+ + NADH | cytosol | 1.2.1.3 | WP_001097667.1 or WP_000183986.1 or WP_000153505.1 or B389_RS0117520 | -
ACTNR: (R)-Acetoin racemase | (R)-Acetoin ⇌ (S)-Acetoin | cytosol | - | B389_RS0120850 or B389_RS0120705 or WP_000816285.1 | -
AKGS: 2-Oxogluterate synthase | CO2 + NADH + Succinyl-CoA → 2-Oxoglutarate + CoA + NAD+ | cytosol | 1.2.4.2, 1.8.1.4, 2.3.1.61 | B389_RS0117780 or WP_000972950.1 | -
ALCD19: alcohol dehydrogenase (glycerol) | D-Glyceraldehyde + H+ + NADH ⇌ Glycerol + NAD+ | cytosol | 1.1.1.1 | WP_000152557.1 or B389_RS0100070 or B389_RS0104850 or WP_000864929.1 or B389_RS0107545 | -
HEDCHL: 2-Hydroxyethylenedicarboxylate hydro-lyase | enol-Oxaloacetate ⇌ Acetylenedicarboxylate + H2O | cytosol | - | WP_001173244.1 | -
LCADi: Lactaldehyde Dehydrogenase | H2O + (S)-lactaldehyde + NAD+ → 2 H+ + L-lactate + NADH | cytosol | 1.2.1.22 | B389_RS0110720 or B389_RS0114675 | -
LACL: S lactate acetaldehyde lyase formate forming | L-lactate → Acetaldehyde + Formate | cytosol | - | B389_RS0112960 | -
L_LACD: L-Lactate dehydrogenase, irreversible | 2 Ferricytochrome c + L-lactate → 2 Ferrocytochrome C + 2 H+ + Pyruvate | cytosol | - | B389_RS0118685 | -
L_LACD2: L-Lactate dehydrogenase (ubiquinone) | L-lactate + Ubiquinone-8 → Pyruvate + Ubiquinol-8 | cytosol | 1.1.2.3 | B389_RS0118685 | -
L_LACD3: L-Lactate dehydrogenase (menaquinone) | L-lactate + Menaquinone 8 → Menaquinol 8 + Pyruvate | cytosol | 1.1.2.3 | B389_RS0118685 | -
LCAR2: Lactaldehyde reductase (glycolaldehyde) | glycolaldehyde + H+ + NADH ⇌ 1,2-Ethanediol + NAD+ | cytosol | - | WP_000013571.1 or WP_000009257.1 or B389_RS0108795 | -
ME2: Malic Enzyme (NADP) | L-malate + NADP+ → CO2 + NADPH + Pyruvate | cytosol | 1.1.1.40 | WP_000344298.1 or B389_RS0102280 | -
MGSA: Methylglyoxal Synthase | Dihydroxyacetone phosphate → methylglyoxal + phosphate | cytosol | 4.2.3.3 | WP_000424187.1 or B389_RS0105995 | -
PPC: phosphoenolpyruvate carboxylase | CO2 + H2O + Phosphoenolpyruvate → H+ + Oxaloacetate + phosphate | cytosol | 4.1.1.31 | WP_001005548.1 or B389_RS0118205 | -

Genes: WP_000286124.1, B389_RS0112025, WP_000704736.1, WP_001097667.1, WP_000183986.1, WP_000153505.1, B389_RS0117520, B389_RS0102240, B389_RS0107545, B389_RS0102595, B389_RS0105610, WP_000168442.1, WP_000120656.1, WP_000095689.1, B389_RS0120965, B389_RS0105450, WP_001173244.1, B389_RS0120850, B389_RS0120705, WP_000816285.1, B389_RS0106030, B389_RS0117780, WP_000972950.1, WP_000152557.1, B389_RS0100070, B389_RS0104850, WP_000864929.1, B389_RS0112615, B389_RS0105265, WP_000095238.1, WP_001052774.1, B389_RS0117350, B389_RS0112960, B389_RS0110720, B389_RS0114675, WP_000013571.1, WP_000009257.1, B389_RS0108795, B389_RS0116910, WP_001237787.1, B389_RS0118685, WP_000344298.1, B389_RS0102280, WP_000424187.1, B389_RS0105995, B389_RS0121950, B389_RS0108225, B389_RS0120970, B389_RS0121935, B389_RS0108230, B389_RS0105285, B389_RS0108500, WP_001005548.1, B389_RS0118205, WP_000855340.1, WP_000428751.1, B389_RS0120315, B389_RS0100175, B389_RS0105455, WP_000086691.1, B389_RS0101980, WP_000815318.1